YL58 (AGStecher/OMM12-Resource): 4-deoxy-L-threo-hex-4-enopyranuronate degradation
Organism: Blautia producta
8 reactions and 6 genes.

1. ATP:2-dehydro-3-deoxy-D-gluconate 6-phosphotransferase, EC 2.7.1.178, 2.7.1.45
   ATP + 2-keto-3-deoxygluconate → H+ + ADP + 2-Keto-3-deoxy-6-phosphogluconate  (cytosol)
   Genes: QQQ92325_1

2. 2-dehydro-3-deoxy-D-gluconate-6-phosphate D-glyceraldehyde-3-phosphate-lyase, EC 4.1.2.55, 4.1.2.14
   2-Keto-3-deoxy-6-phosphogluconate ⇌ Pyruvate + Glyceraldehyde3-phosphate  (cytosol)

3. 2-dehydro-3-deoxy-D-galactonate-6-phosphate D-glyceraldehyde-3-phosphate-lyase (pyruvate-forming), EC 4.1.2.55, 4.1.2.14
   2-Dehydro-3-deoxy-D-galactonate 6-phosphate ⇌ Pyruvate + Glyceraldehyde3-phosphate  (cytosol)

4. D-4-Hydroxy-2-oxoglutarate glyoxylate-lyase, EC 4.1.1.112, 4.1.1.3, 7.2.4.2
   (2R)-2-hydroxy-4-oxopentanedioate ⇌ Pyruvate + Glyoxalate  (cytosol)
   Genes: QQQ92900_1 and QQQ92901_1

5. 2-Dehydro-3-deoxy-D-gluconate:NAD+ 5-oxidoreductase, EC 1.1.1.125
   NAD + 2-keto-3-deoxygluconate ⇌ H+ + NADH + 2,5-Diketo-3-deoxy-D-gluconate  (cytosol)
   Genes: QQQ91222_1 or QQQ92452_1

6. 5-Dehydro-4-deoxy-D-glucuronate ketol-isomerase, EC 5.3.1.17
   5-Dehydro-4-deoxy-D-glucuronate ⇌ 2,5-Diketo-3-deoxy-D-gluconate  (cytosol)
   Genes: QQQ91699_1

7. 4-deoxy-L-threo-5-hexulose uronate isomerase, EC 5.3.1.17
   5-keto-4-deoxyuronate ⇌ 2,5-diketo-3-deoxygluconate  (cytosol)
   Genes: QQQ91699_1

8. ATP:2-dehydro-3-deoxy-D-gluconate 6-phosphotransferase, EC 2.7.1.178, 2.7.1.45
   ATP + 2-keto-3-deoxygluconate → H+ + ADP + 2-Dehydro-3-deoxy-D-galactonate 6-phosphate  (cytosol)
   Genes: QQQ92325_1

Genes: QQQ92325_1, QQQ91222_1, QQQ92452_1, QQQ91699_1, QQQ92900_1, QQQ92901_1